Pathway: Fatty acid metabolism - Marisediminicola antarctica
KEGG pathway mant01212
Organism: Marisediminicola antarctica (Prokaryotes > Bacteria > Actinomycetota > Marisediminicola)
Genes are placed on KEGG's reference pathway by orthology. The organism may not use every step.
Class: Pathway map

Fatty acid biosynthesis, initiation (module M00082, partly present):
Step 1: Acetyl-CoA => Malonyl-CoA. ATP + Acetyl-CoA + HCO3- <=> ADP + Orthophosphate + Malonyl-CoA (R00742, EC 6.4.1.2). Catalysed by acetyl-CoA/propionyl-CoA/long-chain acyl-CoA carboxylase, biotin carboxylase, biotin carboxyl carrier protein: BHD05_00055.
Step 2: Malonyl-CoA => Malonyl-[acyl-carrier protein]. Malonyl-CoA + Acyl-carrier protein <=> CoA + Malonyl-[acyl-carrier protein] (R01626, EC 2.3.1.39). Catalysed by [acyl-carrier-protein] S-malonyltransferase: BHD05_09800.
Step 3: From the substrate of step 1: Acetyl-CoA => Acetyl-[acyl-carrier protein]. Reaction R01624. No gene is listed for this step.
Step 4: Acetyl-[acyl-carrier protein] + Malonyl-[acyl-carrier protein] => Acetoacetyl-[acp]. Acetyl-[acyl-carrier protein] + Malonyl-[acyl-carrier protein] <=> Acetoacetyl-[acp] + CO2 + Acyl-carrier protein (R04355, EC 2.3.1.179). Catalysed by 3-oxoacyl-[acyl-carrier-protein] synthase II: BHD05_09785.
  Alternative to steps 3-4: Acetyl-CoA + Malonyl-[acyl-carrier protein] => Acetoacetyl-[acp]. Acetyl-CoA + Malonyl-[acyl-carrier protein] <=> Acetoacetyl-[acp] + CoA + CO2 (R10707, EC 2.3.1.180). Catalysed by 3-oxoacyl-[acyl-carrier-protein] synthase III: BHD05_09795.

Further reactions:
  Acetoacetyl-[acp] => (3R)-3-Hydroxybutanoyl-[acyl-carrier protein]. (3R)-3-Hydroxybutanoyl-[acyl-carrier protein] + NADP+ <=> Acetoacetyl-[acp] + NADPH + H+ (R04533, EC 1.1.1.100). Catalysed by 3-oxoacyl-[acyl-carrier protein] reductase: BHD05_02825, BHD05_10750, BHD05_14035.
  Butyryl-[acp] + Malonyl-[acyl-carrier protein] => 3-Oxohexanoyl-[acp]. Butyryl-[acp] + Malonyl-[acyl-carrier protein] <=> 3-Oxohexanoyl-[acp] + CO2 + Acyl-carrier protein (R04952, EC 2.3.1.179). Catalysed by 3-oxoacyl-[acyl-carrier-protein] synthase II: BHD05_09785.
  3-Oxohexanoyl-[acp] => (3R)-3-Hydroxyhexanoyl-[acyl-carrier protein]. (3R)-3-Hydroxyhexanoyl-[acyl-carrier protein] + NADP+ <=> 3-Oxohexanoyl-[acp] + NADPH + H+ (R04953, EC 1.1.1.100). Catalysed by 3-oxoacyl-[acyl-carrier protein] reductase: BHD05_02825, BHD05_10750, BHD05_14035.
  Hexanoyl-[acp] + Malonyl-[acyl-carrier protein] => 3-Oxooctanoyl-[acp]. Hexanoyl-[acp] + Malonyl-[acyl-carrier protein] <=> 3-Oxooctanoyl-[acp] + CO2 + Acyl-carrier protein (R04957, EC 2.3.1.179). Catalysed by 3-oxoacyl-[acyl-carrier-protein] synthase II: BHD05_09785.
  3-Oxooctanoyl-[acp] => (3R)-3-Hydroxyoctanoyl-[acyl-carrier protein]. (3R)-3-Hydroxyoctanoyl-[acyl-carrier protein] + NADP+ <=> 3-Oxooctanoyl-[acp] + NADPH + H+ (R04536, EC 1.1.1.100). Catalysed by 3-oxoacyl-[acyl-carrier protein] reductase: BHD05_02825, BHD05_10750, BHD05_14035.
  Octanoyl-[acp] + Malonyl-[acyl-carrier protein] => 3-Oxodecanoyl-[acp]. Octanoyl-[acp] + Malonyl-[acyl-carrier protein] <=> 3-Oxodecanoyl-[acp] + CO2 + Acyl-carrier protein (R04960, EC 2.3.1.179). Catalysed by 3-oxoacyl-[acyl-carrier-protein] synthase II: BHD05_09785.
  3-Oxodecanoyl-[acp] => (3R)-3-Hydroxydecanoyl-[acyl-carrier protein]. (3R)-3-Hydroxydecanoyl-[acyl-carrier protein] + NADP+ <=> 3-Oxodecanoyl-[acp] + NADPH (R04534, EC 1.1.1.100). Catalysed by 3-oxoacyl-[acyl-carrier protein] reductase: BHD05_02825, BHD05_10750, BHD05_14035.
  Decanoyl-[acp] + Malonyl-[acyl-carrier protein] => 3-Oxododecanoyl-[acp]. Decanoyl-[acp] + Malonyl-[acyl-carrier protein] <=> 3-Oxododecanoyl-[acp] + CO2 + Acyl-carrier protein (R04963, EC 2.3.1.179). Catalysed by 3-oxoacyl-[acyl-carrier-protein] synthase II: BHD05_09785.
  3-Oxododecanoyl-[acp] => (3R)-3-Hydroxydodecanoyl-[acyl-carrier protein]. (3R)-3-Hydroxydodecanoyl-[acyl-carrier protein] + NADP+ <=> 3-Oxododecanoyl-[acp] + NADPH + H+ (R04964, EC 1.1.1.100). Catalysed by 3-oxoacyl-[acyl-carrier protein] reductase: BHD05_02825, BHD05_10750, BHD05_14035.
  Dodecanoyl-[acyl-carrier protein] + Malonyl-[acyl-carrier protein] => 3-Oxotetradecanoyl-[acp]. Dodecanoyl-[acyl-carrier protein] + Malonyl-[acyl-carrier protein] <=> 3-Oxotetradecanoyl-[acp] + CO2 + Acyl-carrier protein (R04726, EC 2.3.1.179). Catalysed by 3-oxoacyl-[acyl-carrier-protein] synthase II: BHD05_09785.
  3-Oxotetradecanoyl-[acp] => (3R)-3-Hydroxytetradecanoyl-[acyl-carrier protein]. (3R)-3-Hydroxytetradecanoyl-[acyl-carrier protein] + NADP+ <=> 3-Oxotetradecanoyl-[acp] + NADPH + H+ (R04566, EC 1.1.1.100). Catalysed by 3-oxoacyl-[acyl-carrier protein] reductase: BHD05_02825, BHD05_10750, BHD05_14035.
  Tetradecanoyl-[acp] + Malonyl-[acyl-carrier protein] => 3-Oxohexadecanoyl-[acp]. Tetradecanoyl-[acp] + Malonyl-[acyl-carrier protein] <=> 3-Oxohexadecanoyl-[acp] + CO2 + Acyl-carrier protein (R04968, EC 2.3.1.179). Catalysed by 3-oxoacyl-[acyl-carrier-protein] synthase II: BHD05_09785.
  3-Oxohexadecanoyl-[acp] => (3R)-3-Hydroxypalmitoyl-[acyl-carrier protein]. (3R)-3-Hydroxypalmitoyl-[acyl-carrier protein] + NADP+ <=> 3-Oxohexadecanoyl-[acp] + NADPH + H+ (R04543, EC 1.1.1.100). Catalysed by 3-oxoacyl-[acyl-carrier protein] reductase: BHD05_02825, BHD05_10750, BHD05_14035.
  3-Oxopalmitoyl-CoA <=> Tetradecanoyl-CoA + Acetyl-CoA. Tetradecanoyl-CoA + Acetyl-CoA <=> CoA + 3-Oxopalmitoyl-CoA (R03991, EC 2.3.1.16). Catalysed by acetyl-CoA acyltransferase: BHD05_05915, BHD05_10110.
  3-Oxotetradecanoyl-CoA <=> Lauroyl-CoA + Acetyl-CoA. Lauroyl-CoA + Acetyl-CoA <=> CoA + 3-Oxotetradecanoyl-CoA (R03858, EC 2.3.1.16). Catalysed by acetyl-CoA acyltransferase: BHD05_05915, BHD05_10110.
  3-Oxododecanoyl-CoA <=> Decanoyl-CoA + Acetyl-CoA. Decanoyl-CoA + Acetyl-CoA <=> CoA + 3-Oxododecanoyl-CoA (R04742, EC 2.3.1.16). Catalysed by acetyl-CoA acyltransferase: BHD05_05915, BHD05_10110.
  3-Oxodecanoyl-CoA <=> Octanoyl-CoA + Acetyl-CoA. Octanoyl-CoA + Acetyl-CoA <=> CoA + 3-Oxodecanoyl-CoA (R03778, EC 2.3.1.16). Catalysed by acetyl-CoA acyltransferase: BHD05_05915, BHD05_10110.
  3-Oxooctanoyl-CoA <=> Hexanoyl-CoA + Acetyl-CoA. Hexanoyl-CoA + Acetyl-CoA <=> CoA + 3-Oxooctanoyl-CoA (R04747, EC 2.3.1.16). Catalysed by acetyl-CoA acyltransferase: BHD05_05915, BHD05_10110.
  3-Oxohexanoyl-CoA <=> Butanoyl-CoA + Acetyl-CoA. Acetyl-CoA + Butanoyl-CoA <=> CoA + 3-Oxohexanoyl-CoA (R01177, EC 2.3.1.16, 2.3.1.9). Catalysed by acetyl-CoA C-acetyltransferase: BHD05_03995, BHD05_08555; acetyl-CoA acyltransferase: BHD05_05915, BHD05_10110.
  Acetoacetyl-CoA <=> Acetyl-CoA. 2 Acetyl-CoA <=> CoA + Acetoacetyl-CoA (R00238, EC 2.3.1.16, 2.3.1.9). Catalysed by acetyl-CoA C-acetyltransferase: BHD05_03995, BHD05_08555; acetyl-CoA acyltransferase: BHD05_05915, BHD05_10110.
  Hexadecanoic acid => Palmitoyl-CoA. ATP + Hexadecanoic acid + CoA <=> AMP + Palmitoyl-CoA + Diphosphate (R01280, EC 6.2.1.3). Catalysed by long-chain-fatty-acid---CoA ligase: BHD05_02675, BHD05_03120, BHD05_05950, BHD05_11675, BHD05_12360.
  Hexadecanoyl-[acp] => 3-Oxostearoyl-[acp]. Hexadecanoyl-[acp] + Malonyl-[acyl-carrier protein] <=> 3-Oxostearoyl-[acp] + Acyl-carrier protein + CO2 (R07762, EC 2.3.1.179). Catalysed by 3-oxoacyl-[acyl-carrier-protein] synthase II: BHD05_09785.
  3-Oxostearoyl-[acp] => (3R)-3-Hydroxyoctadecanoyl-[acyl-carrier protein]. 3-Oxostearoyl-[acp] + NADPH + H+ <=> (3R)-3-Hydroxyoctadecanoyl-[acyl-carrier protein] + NADP+ (R07763, EC 1.1.1.100). Catalysed by 3-oxoacyl-[acyl-carrier protein] reductase: BHD05_02825, BHD05_10750, BHD05_14035.

Modules complete in this genome:
  beta-Oxidation, acyl-CoA synthesis (M00086)
